One subsystem of SRR9220644.asm1 (Gibbons-Lab/2021_microbiome_course_data), a genome-scale metabolic model of an organism or community that the file does not name: 4 reactions and 4 genes.
The model file names no subsystems; reactions are grouped by the subsystem or pathway that their identifiers have in BiGG, VMH, KEGG or MetaCyc, so a group may be only a fragment of its pathway.

- 2 Glyoxylate + H+ -> 2-Hydroxy-3-oxopropanoate + CO2 in the cytosol. Glyoxalate carboligase (EC 4.1.1.47), encoded by k141_88_9.
- ATP + (R)-Glycerate -> 3-Phospho-D-glycerate + ADP + H+ in the cytosol. Glycerate kinase (EC 2.7.1.31), encoded by k141_25_50.
- Glyoxylate + H+ + NADH -> Glycolate + NAD+ in the cytosol. Glycolate dehydrogenase (NAD) (EC 1.1.1.26, 1.1.1.29, 1.1.1.79), encoded by k141_104_19 or k141_29_13.
- Glyoxylate + H+ + NADPH -> Glycolate + NADP+ in the cytosol. Glycolate dehydrogenase (NADP) (EC 1.1.1.79), encoded by k141_29_13.

Subsystem: Glyoxylate Metabolism